L-histidine degradation V in an organism or community that the file does not name
Subsystem of AOryzifermentans (Anna-cell/mimeco), a genome-scale metabolic model of an organism or community that the file does not name. It holds 5 reactions and 4 genes.

- 2-Oxoglutarate + L-Phenylalanine ⇌ L-Glutamate + Phenylpyruvate in the cytosol. L-Phenylalanine:2-oxoglutarate aminotransferase (EC 2.6.1.1, 2.6.1.57, 2.6.1.27), encoded by WP_035353357.1 or WP_089179365.1 or WP_089179366.1.
- Pyruvate + L-Phenylalanine ⇌ L-Alanine + Phenylpyruvate in the cytosol. L-phenylalanine:pyruvate aminotransferase (EC 2.6.1.58), no gene assigned.
- Pyruvate + L-Tyrosine ⇌ L-Alanine + p-hydroxyphenylpyruvate in the cytosol. L-tyrosine:pyruvate aminotransferase (EC 2.6.1.58), no gene assigned.
- NAD + L-Lactate ⇌ H+ + Pyruvate + NADH in the cytosol. (S)-Lactate:NAD+ oxidoreductase (EC 1.1.1.27), encoded by WP_063353527.1.
- NAD + 3-Mercaptolactate ⇌ H+ + NADH + Mercaptopyruvate in the cytosol. 3-Mercaptolactate:NAD+ oxidoreductase (EC 1.1.1.27), encoded by WP_063353527.1.